One subsystem of AGORA2 Escherichia coli KTE206, a genome-scale metabolic model of Escherichia coli KTE206, version 2.01: 3 reactions and 2 genes.

reaction | equation | compartment | EC | gene rule | PMID
6, 7-Dihydropteridine Reductase | 6,7-dihydrobiopterin + H+ + NADH -> NAD+ + 5,6,7,8-tetrahydrobiopterin | cytosol | 1.5.1.34 | A15M_RS18860 | -
GTP Cyclohydrolase I | GTP + H2O -> 7,8-dihydroneopterin 3-triphosphate(4-) + Formate + H+ | cytosol | 3.5.4.16 | 1181752.3.2529_1.peg | -
NADPH:6, 7-Dihydropteridine Oxidoreductase Ec:1.5.1.34 | 6,7-dihydrobiopterin + H+ + NADPH -> NADP+ + 5,6,7,8-tetrahydrobiopterin | cytosol | - | A15M_RS18860 | -

Genes: A15M_RS18860, 1181752.3.2529_1.peg

Subsystem: Tetrahydrobiopterin metabolism